# Carbon metabolism - Staphylococcus aureus subsp. aureus NCTC8325
KEGG pathway sao01200
Organism: Staphylococcus aureus subsp. aureus NCTC8325 (Prokaryotes > Bacteria > Bacilli > Staphylococcus)
Projected from a reference pathway through KEGG orthologs, so not all of it need apply to this organism.
Class: Pathway map

Carbon metabolism is the most basic aspect of life. This map presents an overall view of central carbon metabolism, where the number of carbons is shown for each compound denoted by a circle, excluding a cofactor (CoA, CoM, THF, or THMPT) that is replaced by an asterisk. The map contains carbon utilization pathways of glycolysis (map00010), pentose phosphate pathway (map00030), and citrate cycle (map00020), and six known carbon fixation pathways (map00710 and map00720) as well as some pathways of methane metabolism (map00680). The six carbon fixation pathways are: (1) reductive pentose phosphate cycle (Calvin cycle) in plants and cyanobacteria that perform oxygenic photosynthesis, (2) reductive citrate cycle in photosynthetic green sulfur bacteria and some chemolithoautotrophs, (3) 3-hydroxypropionate bi-cycle in photosynthetic green nonsulfur bacteria, two variants of 4-hydroxybutyrate pathways in Crenarchaeota called (4) hydroxypropionate-hydroxybutyrate cycle and (5) dicarboxylate-hydroxybutyrate cycle, and (6) reductive acetyl-CoA pathway in methanogenic bacteria.

Pentose phosphate pathway (Pentose phosphate cycle) (module M00004, complete in this genome)
Step 1: beta-D-Glucose 6-phosphate => D-Glucono-1,5-lactone 6-phosphate. beta-D-Glucose 6-phosphate + NADP+ <=> D-Glucono-1,5-lactone 6-phosphate + NADPH + H+ (R02736, EC 1.1.1.363, 1.1.1.49). Catalysed by glucose-6-phosphate 1-dehydrogenase: SAOUHSC_01599. Alternatively: beta-D-Glucose 6-phosphate + NAD+ <=> D-Glucono-1,5-lactone 6-phosphate + NADH + H+ (R10907, EC 1.1.1.363). Catalysed by glucose-6-phosphate 1-dehydrogenase: SAOUHSC_01599.
Step 2: D-Glucono-1,5-lactone 6-phosphate => 6-Phospho-D-gluconate. D-Glucono-1,5-lactone 6-phosphate + H2O <=> 6-Phospho-D-gluconate (R02035, EC 3.1.1.31). Catalysed by 6-phosphogluconolactonase: SAOUHSC_02143.
Step 3: 6-Phospho-D-gluconate => D-Ribulose 5-phosphate. 6-Phospho-D-gluconate + NADP+ <=> D-Ribulose 5-phosphate + CO2 + NADPH + H+ (R01528, EC 1.1.1.44). Catalysed by 6-phosphogluconate dehydrogenase: SAOUHSC_01605. Alternatively: 6-Phospho-D-gluconate + NAD+ <=> D-Ribulose 5-phosphate + CO2 + NADH + H+ (R10221, EC 1.1.1.343). Catalysed by 6-phosphogluconate dehydrogenase: SAOUHSC_01605.
Step 4: D-Ribulose 5-phosphate <=> D-Xylulose 5-phosphate (R01529, EC 5.1.3.1). Catalysed by ribulose-phosphate 3-epimerase: SAOUHSC_01189.
Step 5: From the product of step 3: D-Ribulose 5-phosphate <=> D-Ribose 5-phosphate. D-Ribose 5-phosphate <=> D-Ribulose 5-phosphate (R01056, EC 5.3.1.6). Catalysed by ribose 5-phosphate isomerase A: SAOUHSC_02612.
Step 6: D-Ribose 5-phosphate + D-Xylulose 5-phosphate <=> Sedoheptulose 7-phosphate + D-Glyceraldehyde 3-phosphate. Sedoheptulose 7-phosphate + D-Glyceraldehyde 3-phosphate <=> D-Ribose 5-phosphate + D-Xylulose 5-phosphate (R01641, EC 2.2.1.1). Catalysed by transketolase: SAOUHSC_01337.
Step 7: Sedoheptulose 7-phosphate + D-Glyceraldehyde 3-phosphate <=> D-Erythrose 4-phosphate + D-Fructose 6-phosphate (R08575, EC 2.2.1.2). Catalysed by transaldolase: SAOUHSC_01901.
Step 8: D-Erythrose 4-phosphate + D-Xylulose 5-phosphate <=> D-Fructose 6-phosphate + D-Glyceraldehyde 3-phosphate. D-Fructose 6-phosphate + D-Glyceraldehyde 3-phosphate <=> D-Erythrose 4-phosphate + D-Xylulose 5-phosphate (R01067, EC 2.2.1.1). Catalysed by transketolase: SAOUHSC_01337.
Step 9: D-Fructose 6-phosphate <=> alpha-D-Glucose 6-phosphate. alpha-D-Glucose 6-phosphate <=> D-Fructose 6-phosphate (R13199, EC 5.3.1.9). Catalysed by glucose-6-phosphate isomerase: pgi (SAOUHSC_00900).
Step 10: alpha-D-Glucose 6-phosphate <=> beta-D-Glucose 6-phosphate (R02739, EC 5.3.1.9). Catalysed by glucose-6-phosphate isomerase: pgi.

Glycolysis (Embden-Meyerhof pathway), glucose => pyruvate (module M00001, complete in this genome)
Step 1: alpha-D-Glucose => alpha-D-Glucose 6-phosphate. ATP + alpha-D-Glucose <=> ADP + alpha-D-Glucose 6-phosphate (R01786, EC 2.7.1.2). Catalysed by glucokinase: SAOUHSC_01646.
Step 2: alpha-D-Glucose 6-phosphate <=> D-Fructose 6-phosphate. Reaction R13199 (pgi), as in step 9 of module M00004.
Step 3: D-Fructose 6-phosphate => D-Fructose 1,6-bisphosphate. ATP + D-Fructose 6-phosphate <=> ADP + D-Fructose 1,6-bisphosphate (R00756, EC 2.7.1.11). Catalysed by 6-phosphofructokinase 1: SAOUHSC_01807.
Step 4: D-Fructose 1,6-bisphosphate <=> Glycerone phosphate + D-Glyceraldehyde 3-phosphate (R01068, EC 4.1.2.13). Catalysed by fructose-bisphosphate aldolase, class I: SAOUHSC_02926; fructose-bisphosphate aldolase, class II: SAOUHSC_02366.
Step 5: Glycerone phosphate <=> D-Glyceraldehyde 3-phosphate. D-Glyceraldehyde 3-phosphate <=> Glycerone phosphate (R01015, EC 5.3.1.1). Catalysed by triosephosphate isomerase (TIM): tpiA (SAOUHSC_00797).
Step 6: D-Glyceraldehyde 3-phosphate <=> 3-Phospho-D-glyceroyl phosphate. D-Glyceraldehyde 3-phosphate + Orthophosphate + NAD+ <=> 3-Phospho-D-glyceroyl phosphate + NADH + H+ (R01061, EC 1.2.1.12, 1.2.1.59). Catalysed by glyceraldehyde 3-phosphate dehydrogenase (phosphorylating): SAOUHSC_00795; glyceraldehyde-3-phosphate dehydrogenase (NAD(P)+) (phosphorylating): SAOUHSC_01794. Alternatively: D-Glyceraldehyde 3-phosphate + Orthophosphate + NADP+ <=> 3-Phospho-D-glyceroyl phosphate + NADPH + H+ (R01063, EC 1.2.1.59). Catalysed by glyceraldehyde-3-phosphate dehydrogenase (NAD(P)+) (phosphorylating): SAOUHSC_01794.
Step 7: 3-Phospho-D-glyceroyl phosphate <=> 3-Phospho-D-glycerate. ATP + 3-Phospho-D-glycerate <=> ADP + 3-Phospho-D-glyceroyl phosphate (R01512, EC 2.7.2.3). Catalysed by phosphoglycerate kinase: pgk (SAOUHSC_00796).
Step 8: 3-Phospho-D-glycerate <=> 2-Phospho-D-glycerate. 2-Phospho-D-glycerate <=> 3-Phospho-D-glycerate (R01518, EC 5.4.2.11, 5.4.2.12). Catalysed by 2,3-bisphosphoglycerate-dependent phosphoglycerate mutase: SAOUHSC_00359, gpmA (SAOUHSC_02703); 2,3-bisphosphoglycerate-independent phosphoglycerate mutase: SAOUHSC_00798.
Step 9: 2-Phospho-D-glycerate <=> Phosphoenolpyruvate. 2-Phospho-D-glycerate <=> Phosphoenolpyruvate + H2O (R00658, EC 4.2.1.11). Catalysed by enolase 1/2/3: eno (SAOUHSC_00799).
Step 10: Phosphoenolpyruvate => Pyruvate. ATP + Pyruvate <=> ADP + Phosphoenolpyruvate (R00200, EC 2.7.1.40). Catalysed by pyruvate kinase: SAOUHSC_01806.

Citrate cycle (TCA cycle, Krebs cycle) (module M00009, complete in this genome)
Step 1: Acetyl-CoA + Oxaloacetate <=> Citrate. Citrate + CoA <=> Acetyl-CoA + H2O + Oxaloacetate (R00351, EC 2.3.3.1, 2.3.3.5). Catalysed by citrate synthase: SAOUHSC_01802.
Step 2: Citrate => Isocitrate. Citrate <=> cis-Aconitate + H2O (R01325, EC 4.2.1.3). Catalysed by aconitate hydratase: SAOUHSC_01347. Then: Isocitrate <=> cis-Aconitate + H2O (R01900, EC 4.2.1.3). Catalysed by aconitate hydratase: SAOUHSC_01347. Alternatively: Citrate <=> Isocitrate (R01324, EC 4.2.1.3). Catalysed by aconitate hydratase: SAOUHSC_01347.
Step 3: Isocitrate => 2-Oxoglutarate. Isocitrate + NADP+ <=> Oxalosuccinate + NADPH + H+ (R01899, EC 1.1.1.42). Catalysed by isocitrate dehydrogenase: SAOUHSC_01801. Then: Oxalosuccinate <=> 2-Oxoglutarate + CO2 (R00268, EC 1.1.1.42). Catalysed by isocitrate dehydrogenase: SAOUHSC_01801. Alternatively: Isocitrate + NADP+ <=> 2-Oxoglutarate + CO2 + NADPH + H+ (R00267, EC 1.1.1.42). Catalysed by isocitrate dehydrogenase: SAOUHSC_01801.
Step 4: 2-Oxoglutarate + Enzyme N6-(lipoyl)lysine => [Dihydrolipoyllysine-residue succinyltransferase] S-succinyldihydrolipoyllysine. 2-Oxoglutarate + Thiamin diphosphate <=> 3-Carboxy-1-hydroxypropyl-ThPP + CO2 (R00621, EC 1.2.4.2). Catalysed by 2-oxoglutarate dehydrogenase E1 component: sucA (SAOUHSC_01418). Then: 3-Carboxy-1-hydroxypropyl-ThPP + Enzyme N6-(lipoyl)lysine <=> [Dihydrolipoyllysine-residue succinyltransferase] S-succinyldihydrolipoyllysine + Thiamin diphosphate (R03316, EC 1.2.4.2). Catalysed by 2-oxoglutarate dehydrogenase E1 component: sucA. Alternatively: 2-Oxoglutarate + Enzyme N6-(lipoyl)lysine <=> [Dihydrolipoyllysine-residue succinyltransferase] S-succinyldihydrolipoyllysine + CO2 (R01700, EC 1.2.4.2). Catalysed by 2-oxoglutarate dehydrogenase E1 component: sucA.
Step 5: [Dihydrolipoyllysine-residue succinyltransferase] S-succinyldihydrolipoyllysine => Succinyl-CoA + Enzyme N6-(dihydrolipoyl)lysine. Succinyl-CoA + Enzyme N6-(dihydrolipoyl)lysine <=> CoA + [Dihydrolipoyllysine-residue succinyltransferase] S-succinyldihydrolipoyllysine (R02570, EC 2.3.1.61). Catalysed by 2-oxoglutarate dehydrogenase E2 component (dihydrolipoamide succinyltransferase): SAOUHSC_01416.
Step 6: Enzyme N6-(dihydrolipoyl)lysine => Enzyme N6-(lipoyl)lysine. Enzyme N6-(dihydrolipoyl)lysine + NAD+ <=> Enzyme N6-(lipoyl)lysine + NADH + H+ (R07618, EC 1.8.1.4). Catalysed by dihydrolipoyl dehydrogenase: SAOUHSC_01043, SAOUHSC_01614.
  Alternative to steps 4-5: 2-Oxoglutarate <=> Succinyl-CoA. 2 Reduced ferredoxin + Succinyl-CoA + CO2 + 2 H+ <=> 2 Oxidized ferredoxin + 2-Oxoglutarate + CoA (R01197, EC 1.2.7.11, 1.2.7.3). Catalysed by 2-oxoglutarate/2-oxoacid ferredoxin oxidoreductase subunit alpha: SAOUHSC_01266; 2-oxoglutarate/2-oxoacid ferredoxin oxidoreductase subunit beta: SAOUHSC_01267.
Step 7: Succinyl-CoA <=> Succinate. ATP + Succinate + CoA <=> ADP + Orthophosphate + Succinyl-CoA (R00405, EC 6.2.1.5). Catalysed by succinyl-CoA synthetase alpha subunit: SAOUHSC_01218; succinyl-CoA synthetase beta subunit: sucC (SAOUHSC_01216).
Step 8: Succinate <=> Fumarate. Quinone + Succinate <=> Hydroquinone + Fumarate (R02164, EC 1.3.5.1). Catalysed by succinate dehydrogenase flavoprotein subunit: sdhA (SAOUHSC_01104); succinate dehydrogenase iron-sulfur subunit: sdhB (SAOUHSC_01105); succinate dehydrogenase cytochrome b subunit: SAOUHSC_01103.
Step 9: Fumarate <=> (S)-Malate. (S)-Malate <=> Fumarate + H2O (R01082, EC 4.2.1.2). Catalysed by fumarate hydratase, class II: fumC (SAOUHSC_01983).
Step 10: (S)-Malate => Oxaloacetate. (S)-Malate + Quinone <=> Oxaloacetate + Hydroquinone (R00361, EC 1.1.5.4). Catalysed by malate dehydrogenase (quinone): SAOUHSC_02647, SAOUHSC_02927.

Formaldehyde assimilation, ribulose monophosphate pathway (module M00345, complete in this genome)
Step 1: D-Ribulose 5-phosphate + Formaldehyde <=> D-arabino-Hex-3-ulose 6-phosphate (R05338, EC 4.1.2.43). Catalysed by 3-hexulose-6-phosphate synthase: SAOUHSC_00553.
Step 2: D-arabino-Hex-3-ulose 6-phosphate <=> D-Fructose 6-phosphate (R05339, EC 5.3.1.27). Catalysed by 6-phospho-3-hexuloisomerase: SAOUHSC_00554.
Step 3: D-Fructose 6-phosphate => D-Fructose 1,6-bisphosphate. Reaction R00756 (SAOUHSC_01807), as in step 3 of module M00001.
Step 4: D-Fructose 1,6-bisphosphate <=> D-Glyceraldehyde 3-phosphate. Reaction R01068 (SAOUHSC_02926, SAOUHSC_02366), as in step 4 of module M00001.

Glycine cleavage system (module M00621, complete in this genome)
Step 1: Glycine + Lipoylprotein <=> [Protein]-S8-aminomethyldihydrolipoyllysine + CO2 (R03425, EC 1.4.4.2). Catalysed by glycine cleavage system P protein (glycine dehydrogenase) subunit 1: SAOUHSC_01633; glycine cleavage system P protein (glycine dehydrogenase) subunit 2: SAOUHSC_01632.
Step 2: [Protein]-S8-aminomethyldihydrolipoyllysine + Tetrahydrofolate <=> Dihydrolipoylprotein + 5,10-Methylenetetrahydrofolate + Ammonia (R04125, EC 2.1.2.10). Catalysed by glycine cleavage system T protein (aminomethyltransferase): gcvT (SAOUHSC_01634).
Step 3: Dihydrolipoylprotein => Lipoylprotein. Dihydrolipoylprotein + NAD+ <=> Lipoylprotein + NADH + H+ (R03815, EC 1.8.1.4). Catalysed by dihydrolipoyl dehydrogenase: SAOUHSC_01043, SAOUHSC_01614.
Step 4: From the substrate of step 2: Glycine + Tetrahydrofolate => Ammonia + 5,10-Methylenetetrahydrofolate. Glycine + Tetrahydrofolate + NAD+ <=> 5,10-Methylenetetrahydrofolate + Ammonia + CO2 + NADH + H+ (R01221, EC 1.4.1.27). Catalysed by glycine cleavage system P protein (glycine dehydrogenase) subunit 1: SAOUHSC_01633; glycine cleavage system P protein (glycine dehydrogenase) subunit 2: SAOUHSC_01632; dihydrolipoyl dehydrogenase: SAOUHSC_01043, SAOUHSC_01614; glycine cleavage system T protein (aminomethyltransferase): gcvT; glycine cleavage system H protein: SAOUHSC_00836.

Cysteine biosynthesis, serine => cysteine (module M00021, complete in this genome)
Step 1: L-Serine => O-Acetyl-L-serine. L-Serine + Acetyl-CoA <=> O-Acetyl-L-serine + CoA (R00586, EC 2.3.1.30). Catalysed by serine O-acetyltransferase: SAOUHSC_00510.
Step 2: O-Acetyl-L-serine + Hydrogen sulfide => L-Cysteine. O-Acetyl-L-serine + Hydrogen sulfide <=> L-Cysteine + Acetate (R00897, EC 2.5.1.47). Catalysed by cysteine synthase: SAOUHSC_00488.

Phosphate acetyltransferase-acetate kinase pathway, acetyl-CoA => acetate (module M00579, complete in this genome)
Step 1: Acetyl-CoA <=> Acetyl phosphate. Acetyl-CoA + Orthophosphate <=> CoA + Acetyl phosphate (R00230, EC 2.3.1.8). Catalysed by phosphate acetyltransferase: eutD (SAOUHSC_00574).
Step 2: Acetyl phosphate <=> Acetate. ATP + Acetate <=> ADP + Acetyl phosphate (R00315, EC 2.7.2.1). Catalysed by acetate kinase: SAOUHSC_01820.

Further reactions
  Acetyl-CoA => Malonyl-CoA. ATP + Acetyl-CoA + HCO3- <=> ADP + Orthophosphate + Malonyl-CoA (R00742, EC 6.4.1.2). Catalysed by acetyl-CoA carboxylase, biotin carboxylase subunit: SAOUHSC_01623, SAOUHSC_01709; acetyl-CoA carboxylase carboxyl transferase subunit alpha: SAOUHSC_01808; acetyl-CoA carboxylase carboxyl transferase subunit beta: SAOUHSC_01809; acetyl-CoA carboxylase biotin carboxyl carrier protein: SAOUHSC_01624, SAOUHSC_01710.
  (S)-3-Hydroxybutanoyl-CoA <=> Acetoacetyl-CoA. (S)-3-Hydroxybutanoyl-CoA + NAD+ <=> Acetoacetyl-CoA + NADH + H+ (R01975, EC 1.1.1.35). Catalysed by 3-hydroxyacyl-CoA dehydrogenase: SAOUHSC_00196.
  Acetoacetyl-CoA <=> Acetyl-CoA. 2 Acetyl-CoA <=> CoA + Acetoacetyl-CoA (R00238, EC 2.3.1.9). Catalysed by acetyl-CoA C-acetyltransferase: SAOUHSC_00336, SAOUHSC_00558.
  Acetyl-CoA <=> Pyruvate. 2 Reduced ferredoxin + Acetyl-CoA + CO2 + 2 H+ <=> 2 Oxidized ferredoxin + Pyruvate + CoA (R01196, EC 1.2.7.11). Catalysed by 2-oxoglutarate/2-oxoacid ferredoxin oxidoreductase subunit alpha: SAOUHSC_01266; 2-oxoglutarate/2-oxoacid ferredoxin oxidoreductase subunit beta: SAOUHSC_01267.
  D-Erythrose 4-phosphate + Glycerone phosphate => Sedoheptulose 1,7-bisphosphate. Sedoheptulose 1,7-bisphosphate <=> Glycerone phosphate + D-Erythrose 4-phosphate (R01829, EC 4.1.2.13). Catalysed by fructose-bisphosphate aldolase, class I: SAOUHSC_02926; fructose-bisphosphate aldolase, class II: SAOUHSC_02366.
  Pyruvate => Oxaloacetate. ATP + Pyruvate + HCO3- <=> ADP + Orthophosphate + Oxaloacetate (R00344, EC 6.4.1.1). Catalysed by pyruvate carboxylase: SAOUHSC_01064.
  Hydrogen peroxide => Oxygen. 2 Hydrogen peroxide <=> Oxygen + 2 H2O (R00009, EC 1.11.1.6). Catalysed by catalase: SAOUHSC_01327.
  Glycine => L-Serine. 5,10-Methylenetetrahydrofolate + Glycine + H2O <=> Tetrahydrofolate + L-Serine (R00945, EC 2.1.2.1). Catalysed by glycine hydroxymethyltransferase: glyA (SAOUHSC_02354).
  (S)-Malate <=> Pyruvate. (S)-Malate + NAD+ <=> Pyruvate + CO2 + NADH + H+ (R00214, EC 1.1.1.38). Catalysed by malate dehydrogenase (oxaloacetate-decarboxylating): SAOUHSC_01810.
  Acetate => Acetyl-CoA. ATP + Acetate + CoA <=> AMP + Diphosphate + Acetyl-CoA (R00235, EC 6.2.1.1). Catalysed by acetyl-CoA synthetase: SAOUHSC_01846, SAOUHSC_02929.
  Formate + Tetrahydrofolate => 10-Formyltetrahydrofolate. Tetrahydrofolate + Formate + ATP <=> ADP + Orthophosphate + 10-Formyltetrahydrofolate (R00943, EC 6.3.4.3). Catalysed by formate--tetrahydrofolate ligase: SAOUHSC_01845.
  10-Formyltetrahydrofolate => 5,10-Methenyltetrahydrofolate. 5,10-Methenyltetrahydrofolate + H2O <=> 10-Formyltetrahydrofolate + H+ (R01655, EC 3.5.4.9). Catalysed by methylenetetrahydrofolate dehydrogenase (NADP+) / methenyltetrahydrofolate cyclohydrolase: SAOUHSC_01007.
  5,10-Methenyltetrahydrofolate => 5,10-Methylenetetrahydrofolate. 5,10-Methylenetetrahydrofolate + NADP+ <=> 5,10-Methenyltetrahydrofolate + NADPH (R01220, EC 1.5.1.5). Catalysed by methylenetetrahydrofolate dehydrogenase (NADP+) / methenyltetrahydrofolate cyclohydrolase: SAOUHSC_01007.
  Oxaloacetate => Phosphoenolpyruvate. ATP + Oxaloacetate <=> ADP + Phosphoenolpyruvate + CO2 (R00341, EC 4.1.1.49). Catalysed by phosphoenolpyruvate carboxykinase (ATP): SAOUHSC_01910.
  3-Phospho-D-glycerate => 3-Phosphonooxypyruvate. 3-Phospho-D-glycerate + NAD+ <=> 3-Phosphonooxypyruvate + NADH + H+ (R01513, EC 1.1.1.95). Catalysed by D-3-phosphoglycerate dehydrogenase / 2-oxoglutarate reductase: SAOUHSC_01833.
  D-Ribose 5-phosphate <=> 5-Phospho-alpha-D-ribose 1-diphosphate. ATP + D-Ribose 5-phosphate <=> AMP + 5-Phospho-alpha-D-ribose 1-diphosphate (R01049, EC 2.7.6.1). Catalysed by ribose-phosphate pyrophosphokinase: SAOUHSC_00472.
  (Z)-But-2-ene-1,2,3-tricarboxylate <=> (2S,3R)-3-Hydroxybutane-1,2,3-tricarboxylate. (2S,3R)-3-Hydroxybutane-1,2,3-tricarboxylate <=> (Z)-But-2-ene-1,2,3-tricarboxylate + H2O (R04425, EC 4.2.1.99). Catalysed by aconitate hydratase A / 2-methylisocitrate dehydratase: SAOUHSC_01347.
  Pyruvate => Acetyl-CoA. Pyruvate + CoA + NAD+ <=> Acetyl-CoA + CO2 + NADH + H+ (R00209, EC 1.2.1.104). Catalysed by pyruvate dehydrogenase E1 component subunit alpha: SAOUHSC_01040; pyruvate dehydrogenase E1 component subunit beta: SAOUHSC_01041; dihydrolipoyl dehydrogenase: SAOUHSC_01043, SAOUHSC_01614; pyruvate dehydrogenase E2 component (dihydrolipoyllysine-residue acetyltransferase): SAOUHSC_01042.
  2-Oxoglutarate => Succinyl-CoA. 2-Oxoglutarate + CoA + NAD+ <=> Succinyl-CoA + CO2 + NADH + H+ (R08549, EC 1.2.1.105). Catalysed by 2-oxoglutarate dehydrogenase E1 component: sucA; dihydrolipoyl dehydrogenase: SAOUHSC_01043, SAOUHSC_01614; 2-oxoglutarate dehydrogenase E2 component (dihydrolipoamide succinyltransferase): SAOUHSC_01416.
  alpha-D-Glucose 6-phosphate <=> beta-D-Fructose 6-phosphate (R02740, EC 5.3.1.9). Catalysed by glucose-6-phosphate isomerase: pgi.
  L-Serine => Ammonia + Pyruvate. L-Serine <=> Pyruvate + Ammonia (R00220, EC 4.3.1.17, 4.3.1.19). Catalysed by L-serine dehydratase: SAOUHSC_02839, SAOUHSC_02840; threonine dehydratase: SAOUHSC_01451, SAOUHSC_02289.
  Ammonia => Carbamoyl phosphate. ATP + Ammonia + HCO3- <=> ADP + Carbamoyl phosphate + H2O (R00150, EC 2.7.2.2). Catalysed by carbamate kinase: SAOUHSC_01129, SAOUHSC_02965.
  Formate => CO2. Formate + NAD+ <=> H+ + CO2 + NADH (R00519, EC 1.17.1.9). Catalysed by formate dehydrogenase: SAOUHSC_00142; formate dehydrogenase major subunit: SAOUHSC_02582.
  D-Gluconic acid => 6-Phospho-D-gluconate. ATP + D-Gluconic acid <=> ADP + 6-Phospho-D-gluconate (R01737, EC 2.7.1.12). Catalysed by gluconokinase: SAOUHSC_02808.

Modules complete in this genome
  Cysteine biosynthesis, serine => cysteine (M00021)
  Formaldehyde assimilation, ribulose monophosphate pathway (M00345)
  Citrate cycle, first carbon oxidation, oxaloacetate => 2-oxoglutarate (M00010)
  Citrate cycle, second carbon oxidation, 2-oxoglutarate => oxaloacetate (M00011)
  Glycolysis, core module involving three-carbon compounds (M00002)
  Pentose phosphate pathway (Pentose phosphate cycle) (M00004)
  PRPP biosynthesis, ribose-5P => PRPP (M00005)
  Pentose phosphate pathway, oxidative phase, glucose-6P => ribulose-5P (M00006)
  Glycolysis (Embden-Meyerhof pathway), glucose => pyruvate (M00001)
  Pentose phosphate pathway, non-oxidative phase, fructose-6P => ribose-5P (M00007)
  Citrate cycle (TCA cycle, Krebs cycle) (M00009)
  Glycine cleavage system (M00621)
  Phosphate acetyltransferase-acetate kinase pathway, acetyl-CoA => acetate (M00579)
  Pentose phosphate pathway, archaea, fructose-6P => ribose-5P (M00580)
  Pyruvate oxidation, pyruvate => acetyl-CoA (M00307)
